Methane metabolism in Sutterella sp. UBA1442 (metagenomic species pangenome msp_1088)
Subsystem of Gut microbiome atlas model msp_1088, a genome-scale metabolic model of Sutterella sp. UBA1442 (metagenomic species pangenome msp_1088). It holds 6 reactions.
The model file names no subsystems; reactions are grouped by the subsystem or pathway that their identifiers have in BiGG, VMH, KEGG or MetaCyc, so a group may be only a fragment of its pathway.

1. rxn03644, EC 5.-.-.-
   D-arabino-6-Phospho-hex-3-ulose ⇌ D-fructose-6-phosphate  (cytosol)

2. ATP:D-fructose-6-phosphate 1-phosphotransferase, EC 2.7.1.11
   ATP + D-fructose-6-phosphate → ADP + D-fructose-1,6-bisphosphate  (cytosol)

3. D-Fructose-1,6-bisphosphate 1-phosphohydrolase, EC 3.1.3.11
   H2O + D-fructose-1,6-bisphosphate → Phosphate + H+ + D-fructose-6-phosphate  (cytosol)

4. D-Fructose-1,6-bisphosphate D-glyceraldehyde-3-phosphate-lyase, EC 4.1.2.13
   D-fructose-1,6-bisphosphate ⇌ Glycerone-phosphate + Glyceraldehyde3-phosphate  (cytosol)

5. rxn07849, EC 1.2.99.5
   H2O + Formylmethanofuran ⇌ Formate + Methanofuran  (cytosol)

6. Formate:NADP+ oxidoreductase, EC 1.2.1.43
   NADP + Formate → NADPH + CO2  (cytosol)